One subsystem of filtered-Reactions.tbl (DriesClose/Validation-PaRMMoSaHN), a genome-scale metabolic model of an organism or community that the file does not name: 16 reactions and 6 genes.

- L-Malate ⇌ H2O + Fumarate in the cytosol. (S)-malate hydro-lyase (fumarate-forming) (EC 4.2.1.2), encoded by HFBJIN_12180 or HFBJIN_16740 or HFBJIN_16900.
- Citrate ⇌ Isocitrate in the cytosol. citrate hydroxymutase (EC 4.2.1.3, 4.2.1.4), encoded by HFBJIN_00395 or HFBJIN_01265.
- NADP + Isocitrate → CO2 + 2-Oxoglutarate + NADPH in the cytosol. Isocitrate:NADP+ oxidoreductase (decarboxylating) (EC 1.1.1.42), encoded by HFBJIN_21360.
- H+ + CO2 + Succinyl-CoA + 2 Reducedferredoxin ⇌ 2-Oxoglutarate + CoA + 2 Oxidizedferredoxin in the cytosol. 2-oxoglutarate synthase (EC 1.2.7.3, 1.2.7.9), no gene assigned.
- NADP + Isocitrate ⇌ H+ + NADPH + Oxalosuccinate in the cytosol. Isocitrate:NADP+ oxidoreductase (decarboxylating) (EC 1.1.1.42), encoded by HFBJIN_21360.
- H+ + Oxalosuccinate → CO2 + 2-Oxoglutarate in the cytosol. oxalosuccinate carboxy-lyase (2-oxoglutarate-forming) (EC 1.1.1.42), encoded by HFBJIN_21360.
- NADP + D-threo-Isocitric acid ⇌ H+ + NADPH + Oxalosuccinate in the cytosol. Isocitrate:NADP+ oxidoreductase (EC 1.1.1.42), encoded by HFBJIN_21360.
- NADP + D-erythro-Isocitric acid ⇌ H+ + NADPH + Oxalosuccinate in the cytosol. Isocitrate:NADP+ oxidoreductase (EC 1.1.1.42), encoded by HFBJIN_21360.
- Isocitrate ⇌ H2O + cis-Aconitate in the cytosol. isocitrate hydro-lyase (cis-aconitate-forming) (EC 4.2.1.3, 4.2.1.4), encoded by HFBJIN_00395 or HFBJIN_01265.
- Citrate ⇌ H2O + cis-Aconitate in the cytosol. citrate hydro-lyase (cis-aconitate-forming) (EC 4.2.1.3, 4.2.1.4), encoded by HFBJIN_00395 or HFBJIN_01265.
- D-threo-Isocitric acid ⇌ H2O + cis-Aconitate in the cytosol. isocitrate hydro-lyase (cis-aconitate-forming) (EC 4.2.1.3, 4.2.1.4), encoded by HFBJIN_00395 or HFBJIN_01265.
- D-erythro-Isocitric acid ⇌ H2O + cis-Aconitate in the cytosol. isocitrate hydro-lyase (cis-aconitate-forming) (EC 4.2.1.3, 4.2.1.4), encoded by HFBJIN_00395 or HFBJIN_01265.
- Citrate ⇌ D-threo-Isocitric acid in the cytosol. citrate hydroxymutase (EC 4.2.1.3, 4.2.1.4), encoded by HFBJIN_00395 or HFBJIN_01265.
- NADP + D-threo-Isocitric acid → CO2 + 2-Oxoglutarate + NADPH in the cytosol. Isocitrate:NADP+ oxidoreductase (decarboxylating) (EC 1.1.1.42), encoded by HFBJIN_21360.
- Citrate ⇌ D-erythro-Isocitric acid in the cytosol. citrate hydroxymutase (EC 4.2.1.3, 4.2.1.4), encoded by HFBJIN_00395 or HFBJIN_01265.
- NADP + D-erythro-Isocitric acid → CO2 + 2-Oxoglutarate + NADPH in the cytosol. Isocitrate:NADP+ oxidoreductase (decarboxylating) (EC 1.1.1.42), encoded by HFBJIN_21360.

Genes: HFBJIN_21360, HFBJIN_12180, HFBJIN_16740, HFBJIN_16900, HFBJIN_00395, HFBJIN_01265

Subsystem: TCA cycle VI (Helicobacter)